One subsystem of SRR9220197.asm1 (Gibbons-Lab/2021_microbiome_course_data), a genome-scale metabolic model of an organism or community that the file does not name: 11 reactions and 13 genes.
The model file names no subsystems; reactions are grouped by the subsystem or pathway that their identifiers have in BiGG, VMH, KEGG or MetaCyc, so a group may be only a fragment of its pathway.

1. Acetate kinase, EC 2.7.2.1, 2.7.2.15
   Acetate + ATP ⇌ Acetyl phosphate + ADP  (cytosol)
   Genes: k141_21_316 or k141_21_501

2. Phosphotransacetylase, EC 2.3.1.8
   Acetyl-CoA + Phosphate ⇌ Acetyl phosphate + CoA  (cytosol)
   Genes: k141_21_317

3. Alcohol dehydrogenase (L-lactaldehyde), EC 1.1.1.21, 1.1.1.6, 1.1.1.78
   L-Lactaldehyde + NAD+ ⇌ H+ + Methylglyoxal + NADH  (cytosol)
   Genes: k141_21_188

4. Aldose reductase (acetol)
   Acetol cytosol + H+ + NADPH → (S)-Propane-1,2-diol + NADP+  (cytosol)
   Genes: k141_55_46 or k141_62_120

5. Lactate racemase, EC 5.1.2.1
   L-Lactate ⇌ D-Lactate  (cytosol)
   Genes: k141_49_143

6. D-lactate dehydrogenase, EC 1.1.1.28
   D-Lactate + NAD+ ⇌ H+ + NADH + Pyruvate  (cytosol)
   Genes: k141_62_132

7. Pyruvate formate lyase, EC 2.3.1.54
   CoA + Pyruvate → Acetyl-CoA + Formate  (cytosol)
   Genes: k141_49_17 or (k141_49_16 and k141_49_17)

8. Acetaldehyde dehydrogenase (acetylating), EC 1.2.1.10
   Acetaldehyde + CoA + NAD+ ⇌ Acetyl-CoA + H+ + NADH  (cytosol)
   Genes: k141_21_511 or k141_62_120

9. Sodium transport out via ABC system, EC 3.6.3.15, 3.6.3.7
   ATP [cytosol] + H2O [cytosol] + Sodium [cytosol] → ADP [cytosol] + H+ [cytosol] + Sodium [extracellular space] + Phosphate [cytosol]
   Genes: k141_49_74

10. Alcohol dehydrogenase  reverse rxn  acetaldehyde   ethanol, EC 1.1.1.1, 1.1.1.71
   Acetaldehyde + H+ + NADH ⇌ Ethanol + NAD+  (cytosol)
   Genes: k141_21_188 or k141_62_33

11. Alcohol dehydrogenase (ethanol), EC 1.1.1.1, 1.1.1.71
   Ethanol + NAD+ ⇌ Acetaldehyde + H+ + NADH  (cytosol)
   Genes: k141_21_188 or k141_21_511 or k141_62_120 or k141_62_33

Subsystem: Pyruvate metabolism